m9-EX_ac_e3.33-deletion_CraContext_Model (extrevaro/e-merlin): Murein Biosynthesis
Organism: Escherichia coli str. K-12 substr. MG1655
12 reactions and 10 genes.
The model file names no subsystems; reactions are grouped by the subsystem or pathway that their identifiers have in BiGG, VMH, KEGG or MetaCyc, so a group may be only a fragment of its pathway.

- H2O + Two linked disacharide pentapeptide and tripeptide murein units (uncrosslinked, middle of chain) → D-Alanine + Two linked disacharide tetrapeptide and tripeptide murein units (uncrosslinked, middle of chain) in the periplasm. Murein D,D-carboxypeptidase (murein5p3p) (periplasm) (EC 3.4.16.4), encoded by dacA [b0632] or dacC [b0839] or dacD [b2010] or dacB [b3182].
- 2 Undecaprenyl-diphospho-N-acetylmuramoyl-(N-acetylglucosamine)-L-ala-D-glu-meso-2,6-diaminopimeloyl-D-ala-D-ala [cytosol] → 2 H+ [cytosol] + Two linked disacharide pentapeptide murein units (uncrosslinked, middle of chain) [periplasm] + 2 Undecaprenyl diphosphate [cytosol]. Murein polymerizing transglycosylase, encoded by (mrcB [b0149] and murJ [b1069]) or (murJ [b1069] and pbpC [b2519]) or (murJ [b1069] and mrcA [b3396]).
- Two linked disacharide pentapeptide murein units (uncrosslinked, middle of chain) → D-Alanine + Two disacharide linked murein units, pentapeptide crosslinked tetrapeptide (A2pm->D-ala) (middle of chain) in the periplasm. Murein crosslinking transpeptidase 1A:(A2pm->D-ala) (periplasm), encoded by ftsI [b0084] or mrcB [b0149] or mrdA [b0635] or mrcA [b3396].
- H2O + Two disacharide linked murein units, pentapeptide crosslinked tetrapeptide (A2pm->D-ala) (middle of chain) → D-Alanine + Two disacharide linked murein units, tetrapeptide corsslinked tetrapeptide (A2pm->D-ala) (middle of chain) in the periplasm. Murein D,D-carboxypeptidase (murein5px4p) (periplasm) (EC 3.4.16.4), encoded by dacA [b0632] or dacC [b0839] or dacD [b2010] or dacB [b3182].
- H2O + Two disacharide linked murein units, pentapeptide crosslinked tetrapeptide (A2pm->D-ala) (middle of chain) → D-Alanyl-D-alanine + Two disacharide linked murein units, tripeptide crosslinked tetrapeptide (A2pm->D-ala) (middle of chain) in the periplasm. Murein L,D-carboxypeptidase (murein5px4p) (periplasm) (EC 3.4.17.13), no gene assigned.
- Two linked disacharide pentapeptide murein units (uncrosslinked, middle of chain) → D-Alanyl-D-alanine + Two disacharide linked murein units, pentapeptide corsslinked tripeptide (A2pm->A2pm) (middle of chain) in the periplasm. Murein crosslinking transpeptidase 1B:(A2pm->A2pm) (periplasm), encoded by mrcB [b0149] or mrcA [b3396].
- H2O + Two disacharide linked murein units, pentapeptide corsslinked tripeptide (A2pm->A2pm) (middle of chain) → D-Alanyl-D-alanine + Two disacharide linked murein units, tripeptide crosslinked tripeptide (A2pm->A2pm) (middle of chain) in the periplasm. Murein L,D-carboxypeptidase (murein5px3p) (periplasm) (EC 3.4.17.13), no gene assigned.
- H2O + Two linked disacharide pentapeptide murein units (uncrosslinked, middle of chain) → D-Alanine + Two linked disacharide pentapeptide and tetrapeptide murein units (uncrosslinked, middle of chain) in the periplasm. Murein D,D-carboxypeptidase (murein5p5p) (periplasm) (EC 3.4.16.4), encoded by dacA [b0632] or dacC [b0839] or dacD [b2010] or dacB [b3182].
- H2O + Two linked disacharide pentapeptide and tetrapeptide murein units (uncrosslinked, middle of chain) → D-Alanine + Two linked disacharide tetrapeptide murein units (uncrosslinked, middle of chain) in the periplasm. Murein D,D-carboxypeptidase (murein5p4p) (periplasm) (EC 3.4.16.4), encoded by dacA [b0632] or dacC [b0839] or dacD [b2010] or dacB [b3182].
- Two linked disacharide pentapeptide murein units (uncrosslinked, middle of chain) [periplasm] + Undecaprenyl-diphospho-N-acetylmuramoyl-(N-acetylglucosamine)-L-ala-D-glu-meso-2,6-diaminopimeloyl-D-ala-D-ala [cytosol] → H+ [cytosol] + Three linked disacharide pentapeptide murein units (uncrosslinked, middle of chain) [periplasm] + Undecaprenyl diphosphate [cytosol]. Murein polymerizing transglycosylase 2 (three linked units), encoded by (mrcB [b0149] and murJ [b1069]) or (murJ [b1069] and pbpC [b2519]) or (murJ [b1069] and mrcA [b3396]).
- Three linked disacharide pentapeptide murein units (uncrosslinked, middle of chain) → 2 D-Alanine + Three disacharide linked murein units (pentapeptide crosslinked tetrapeptide (A2pm->D-ala) tetrapeptide corsslinked tetrapeptide (A2pm->D-ala)) (middle of chain) in the periplasm. Murein crosslinking transpeptidase 1A:(A2pm->D-ala) (periplasm), encoded by ftsI [b0084] or mrcB [b0149] or mrdA [b0635] or mrcA [b3396].
- H2O + Three disacharide linked murein units (pentapeptide crosslinked tetrapeptide (A2pm->D-ala) tetrapeptide corsslinked tetrapeptide (A2pm->D-ala)) (middle of chain) → D-Alanine + Three disacharide linked murein units (tetrapeptide crosslinked tetrapeptide (A2pm->D-ala) & tetrapeptide corsslinked tetrapeptide (A2pm->D-ala)) (middle of chain) in the periplasm. Murein D,D-carboxypeptidase (murein5px4px4p) (periplasm) (EC 3.4.16.4), encoded by dacA [b0632] or dacC [b0839] or dacD [b2010] or dacB [b3182].